One subsystem of Gut microbiome atlas model msp_1088, a genome-scale metabolic model of Sutterella sp. UBA1442 (metagenomic species pangenome msp_1088): 9 reactions.
The model file names no subsystems; reactions are grouped by the subsystem or pathway that their identifiers have in BiGG, VMH, KEGG or MetaCyc, so a group may be only a fragment of its pathway.

1. ATP:pantothenate 4'-phosphotransferase, EC 2.7.1.33, 2.7.1.34
   ATP + Pantetheine => ADP + Phosphopantetheine  (cytosol)

2. ATP:pantetheine-4'-phosphate adenylyltransferase, EC 2.7.7.3
   ATP + Phosphopantetheine <=> PPi + Dephospho-CoA  (cytosol)

3. ATP:dephospho-CoA 3'-phosphotransferase, EC 2.7.1.24
   ATP + Dephospho-CoA => ADP + CoA  (cytosol)

4. Dephospho-CoA nucleotidohydrolase, EC 3.6.1.9
   H2O + Dephospho-CoA => AMP + Phosphopantetheine  (cytosol)

5. ATP:pantothenate 4'-phosphotransferase, EC 2.7.1.33
   ATP + N-Pantothenoylcysteine <=> ADP + (R)-4'-Phosphopantothenoyl-L-cysteine  (cytosol)

6. N-[(R)-4'-Phosphopantothenoyl]-L-cysteine carboxy-lyase, EC 4.1.1.36
   H+ + (R)-4'-Phosphopantothenoyl-L-cysteine => CO2 + Phosphopantetheine  (cytosol)

7. CoA:apo-[acyl-carrier-protein] pantetheinephosphotransferase, EC 2.7.8.7
   CoA + apo-ACP => Adenosine 3-5-bisphosphate + ACP  (cytosol)

8. ATP:pantothenate 4'-phosphotransferase, EC 2.7.1.33
   ATP + PAN => ADP + 4-phosphopantothenate  (cytosol)

9. phosphopantothenate-cysteine ligase, EC 6.3.2.5
   CTP + L-Cysteine + 4-phosphopantothenate => PPi + CMP + (R)-4'-Phosphopantothenoyl-L-cysteine  (cytosol)

Subsystem: Pantothenate and CoA biosynthesis